Lactobacillus_brevis_EW_SEED_model (opencobra/COBRA.papers): Glycine, serine and threonine metabolism
Organism: Levilactobacillus brevis EW
8 reactions and 5 genes.
The model file names no subsystems; reactions are grouped by the subsystem or pathway that their identifiers have in BiGG, VMH, KEGG or MetaCyc, so a group may be only a fragment of its pathway.

1. ATP:(R)-glycerate 3-phosphotransferase (rxn01102_c0), EC 2.7.1.31
   ATP + Glycerate <-> ADP + H+ + 3-Phosphoglycerate  (cytosol_0)
   Genes: LBLWJ_RS0105525

2. D-Glycerate:NADP+ 2-oxidoreductase (rxn01013_c0), EC 1.1.1.79, 1.1.1.81
   NADP + Glycerate <-> NADPH + H+ + Hydroxypyruvate  (cytosol_0)
   Genes: LBLWJ_RS0112520

3. D Glycerate NAD plus 2 oxidoreductase (rxn01011_c0), EC 1.1.1.26, 1.1.1.29, 1.1.1.81
   NAD + Glycerate <-> NADH + H+ + Hydroxypyruvate  (cytosol_0)
   Genes: LBLWJ_RS0112520

4. ATP:L-homoserine O-phosphotransferase (rxn01300_c0), EC 2.7.1.39
   ATP + L-Homoserine <-> ADP + H+ + O-Phospho-L-homoserine  (cytosol_0)
   Genes: LBLWJ_RS0104785

5. S Adenosyl L methionine glycine N methyltransferase (rxn00270_c0), EC 2.1.1.156, 2.1.1.162, 2.1.1.20
   S-Adenosyl-homocysteine + H+ + Sarcosine -> S-Adenosyl-L-methionine + Glycine  (cytosol_0)
   Genes: unknown gene

6. 5,10-Methylenetetrahydrofolate:glycine hydroxymethyltransferase (rxn00692_c0), EC 2.1.2.1
   H2O + Glycine + 5-10-Methylenetetrahydrofolate <-> L-Serine + Tetrahydrofolate  (cytosol_0)
   Genes: LBLWJ_RS0103590

7. S aminomethyldihydrolipoylprotein 6S tetrahydrofolate aminomethyltransferase ammonia forming (rxn06600_c0), EC 2.1.2.10
   Tetrahydrofolate + S-Aminomethyldihydrolipoylprotein -> NH3 + 5-10-Methylenetetrahydrofolate + Dihydrolipolprotein  (cytosol_0)
   Genes: LBLWJ_RS0110275 and unknown gene

8. dihydrolipoylprotein:NAD+ oxidoreductase (rxn06493_c0), EC 1.8.1.4
   NAD + Dihydrolipolprotein <-> NADH + H+ + Lipoylprotein  (cytosol_0)
   Genes: (unknown gene and LBLWJ_RS0110275) or (LBLWJ_RS0110275 and unknown genes